One subsystem of Mada85 (Talon-Jost/SynCom), a genome-scale metabolic model of an organism or community that the file does not name: 18 reactions and 8 genes.

1. (S)-malate:NAD+ oxidoreductase, EC 1.1.1.37
   NAD + L-Malate ⇌ H+ + NADH + Oxaloacetate  (cytosol)
   Genes: gnl_DSMZ_unitig_0_quiver_consensus_2477618_2478604

2. acetyl-CoA:oxaloacetate C-acetyltransferase (thioester-hydrolysing), EC 2.3.3.3, 2.3.3.16, 2.3.3.1, 4.1.3.7
   H2O + Acetyl-CoA + Oxaloacetate → H+ + CoA + Citrate  (cytosol)
   Genes: gnl_DSMZ_unitig_0_quiver_consensus_685233_686501

3. citrate hydroxymutase, EC 4.2.1.3, 4.2.1.4
   Citrate ⇌ Isocitrate  (cytosol)
   Genes: gnl_DSMZ_unitig_0_quiver_consensus_960319_962085

4. isocitrate hydro-lyase (cis-aconitate-forming), EC 4.2.1.3, 4.2.1.4
   Isocitrate ⇌ H2O + cis-Aconitate  (cytosol)
   Genes: gnl_DSMZ_unitig_0_quiver_consensus_960319_962085

5. citrate hydro-lyase (cis-aconitate-forming), EC 4.2.1.3, 4.2.1.4
   Citrate ⇌ H2O + cis-Aconitate  (cytosol)
   Genes: gnl_DSMZ_unitig_0_quiver_consensus_960319_962085

6. isocitrate hydro-lyase (cis-aconitate-forming), EC 4.2.1.3, 4.2.1.4
   D-threo-Isocitric acid ⇌ H2O + cis-Aconitate  (cytosol)
   Genes: gnl_DSMZ_unitig_0_quiver_consensus_960319_962085

7. isocitrate hydro-lyase (cis-aconitate-forming), EC 4.2.1.3, 4.2.1.4
   D-erythro-Isocitric acid ⇌ H2O + cis-Aconitate  (cytosol)
   Genes: gnl_DSMZ_unitig_0_quiver_consensus_960319_962085

8. citrate hydroxymutase, EC 4.2.1.3, 4.2.1.4
   Citrate ⇌ D-threo-Isocitric acid  (cytosol)
   Genes: gnl_DSMZ_unitig_0_quiver_consensus_960319_962085

9. citrate hydroxymutase, EC 4.2.1.3, 4.2.1.4
   Citrate ⇌ D-erythro-Isocitric acid  (cytosol)
   Genes: gnl_DSMZ_unitig_0_quiver_consensus_960319_962085

10. (S)-malate hydro-lyase (fumarate-forming), EC 4.2.1.2
   L-Malate ⇌ H2O + Fumarate  (cytosol)
   Genes: gnl_DSMZ_unitig_0_quiver_consensus_3124654_3123254

11. fumarate reductase, EC 1.3.5.1
   Fumarate + Menaquinol 8 → Succinate + Menaquinone 8  (cytosol)
   Genes: gnl_DSMZ_unitig_0_quiver_consensus_2627050_2626478 and gnl_DSMZ_unitig_0_quiver_consensus_2628999_2627053

12. Succinate:CoA ligase (ADP-forming), EC 6.2.1.5
   ATP + CoA + Succinate ⇌ Phosphate + ADP + Succinyl-CoA  (cytosol)
   Genes: gnl_DSMZ_unitig_0_quiver_consensus_2492731_2491850 and gnl_DSMZ_unitig_0_quiver_consensus_2493931_2492789

13. fumarate reductase complex (i.e. FRD, involved in anaerobic respiration, repressed in aerobic respiration), EC 1.3.5.1
   Succinate + Ubiquinone-8 → Fumarate + Ubiquinol-8  (cytosol)
   Genes: gnl_DSMZ_unitig_0_quiver_consensus_2628999_2627053

14. fumarate reductase, EC 1.3.5.1
   Fumarate + 2-Demethylmenaquinol 8 → Succinate + 2-Demethylmenaquinone 8  (cytosol)
   Genes: gnl_DSMZ_unitig_0_quiver_consensus_2627050_2626478 and gnl_DSMZ_unitig_0_quiver_consensus_2628999_2627053

15. Succinic dehydrogenase, EC 1.3.5.1
   Succinate + Ubiquinone-6 → Fumarate + Ubiquinol-6  (cytosol)
   Genes: gnl_DSMZ_unitig_0_quiver_consensus_2628999_2627053

16. succinate dehydrogenase (menaquinol 7:0 proton), EC 1.3.5.1
   Fumarate [cytosol] + mql7 [extracellular space] ⇌ Succinate [cytosol] + Menaquinone 7 [extracellular space]
   Genes: gnl_DSMZ_unitig_0_quiver_consensus_2627050_2626478 and gnl_DSMZ_unitig_0_quiver_consensus_2628999_2627053

17. succinate dehydrogenase (methylmenaquinol 7: 0proton), EC 1.3.5.1
   Fumarate [cytosol] + methymenaquinol 7 [extracellular space] → Succinate [cytosol] + methylmenaquinone 7 [extracellular space]
   Genes: gnl_DSMZ_unitig_0_quiver_consensus_2627050_2626478 and gnl_DSMZ_unitig_0_quiver_consensus_2628999_2627053

18. Itaconate:CoA ligase (ADP-forming), EC 6.2.1.5
   H+ + ATP + CoA + Itaconate ⇌ Phosphate + ADP + Itaconyl-CoA  (cytosol)
   Genes: gnl_DSMZ_unitig_0_quiver_consensus_2492731_2491850 and gnl_DSMZ_unitig_0_quiver_consensus_2493931_2492789

Genes: gnl_DSMZ_unitig_0_quiver_consensus_2477618_2478604, gnl_DSMZ_unitig_0_quiver_consensus_685233_686501, gnl_DSMZ_unitig_0_quiver_consensus_2492731_2491850, gnl_DSMZ_unitig_0_quiver_consensus_2493931_2492789, gnl_DSMZ_unitig_0_quiver_consensus_3124654_3123254, gnl_DSMZ_unitig_0_quiver_consensus_960319_962085, gnl_DSMZ_unitig_0_quiver_consensus_2627050_2626478, gnl_DSMZ_unitig_0_quiver_consensus_2628999_2627053

Subsystem: TCA cycle II (plants and fungi)